Glycerolipid metabolism in Arachnia propionica
Subsystem of 1750.7 (emmamglass/ProbioticsAndWomensHealth), a genome-scale metabolic model of Arachnia propionica. It holds 8 reactions and 13 genes.
The model file names no subsystems; reactions are grouped by the subsystem or pathway that their identifiers have in BiGG, VMH, KEGG or MetaCyc, so a group may be only a fragment of its pathway.
Identifiers like pak:HMPREF0675_3688 are KEGG genes, often of other species, which seem to stand in for this genome's matching genes.

1. ATP:glycerone phosphotransferase (rxn00744_c), EC 2.7.1.29
   ATP + Glycerone <-> ADP + H+ + Glycerone-phosphate  (cytosol)
   Genes: pak:HMPREF0675_3688

2. Monoacylglycerol Acylhydrolase (rxn15667_c), EC 3.1.1.23, 3.1.1.79
   Glyceride + H2O <-> Carboxylic acid + H+ + Glycerol  (cytosol)
   Genes: dfd:Desfe_0908 or aak:AA2016_3188

3. ATP:glycerol 3-phosphotransferase (rxn00615_c), EC 2.7.1.30
   ATP + Glycerol <-> ADP + H+ + Glycerol-3-phosphate  (cytosol)
   Genes: ppc:HMPREF9154_2447

4. Sn-Glycerol-3-Phosphate Phosphohydrolase (rxn00610_c), EC 3.1.3.21
   Glycerol-3-phosphate + H2O -> Glycerol + Phosphate  (cytosol)
   Genes: mhib:MHIB_13000 or ppc:HMPREF9154_2018 or kbs:EPA93_35165

5. Phosphatidylglycerol:Membrane-Derived-Oligosaccharide-D-Glucose Glycerophosphotransferase (rxn06850_c), EC 2.7.8.20
   Diglucosyl-diacylglycerol + Phosphatidylglycerol <-> Glycerophosphoglycoglycerolipid + 1,2-Diacyl-sn-glycerol  (cytosol)
   Genes: orn:DV701_17895

6. ATP:1,2-diacylglycerol 3-phosphotransferase (rxn06139_c), EC 2.7.1.107
   1,2-Diacyl-sn-glycerol + ATP <-> ADP + H+ + 1,2-diacyl-sn-glycerol 3-phosphate  (cytosol)
   Genes: ppc:HMPREF9154_1995 or satk:SA2016_2819

7. UDPglucose:1,2-diacylglycerol 3-D-glucosyltransferase (rxn06219_c), EC 2.4.1.157, 2.4.1.336
   UDP-glucose + 1,2-Diacyl-sn-glycerol <-> Glcbeta1->3acyl2Gro + UDP  (cytosol)
   Genes: stri:C7M71_001420 or taci:TDSAC_0171

8. Digalactosyl-diacylglycerol galactohydrolase (rxn15469_c), EC 3.2.1.22
   2,3-Di-O-acyl-1-O-(6-O-alpha-D-galactosyl-beta-D-galactosyl)-D- glycerol + H2O <-> MGDG + alpha-D-Galactose  (cytosol)
   Genes: ppc:HMPREF9154_1443

Genes: mhib:MHIB_13000, ppc:HMPREF9154_2018, kbs:EPA93_35165, pak:HMPREF0675_3688, dfd:Desfe_0908, aak:AA2016_3188, ppc:HMPREF9154_1995, satk:SA2016_2819, stri:C7M71_001420, taci:TDSAC_0171, ppc:HMPREF9154_2447, orn:DV701_17895, ppc:HMPREF9154_1443